One subsystem of 1328.20 (emmamglass/ProbioticsAndWomensHealth), a genome-scale metabolic model of Streptococcus anginosus: 14 reactions and 9 genes.
The model file names no subsystems; reactions are grouped by the subsystem or pathway that their identifiers have in BiGG, VMH, KEGG or MetaCyc, so a group may be only a fragment of its pathway.
Identifiers like mya:MORIYA_1408 are KEGG genes, often of other species, which seem to stand in for this genome's matching genes.

1. 5-Enolpyruvoyl-6-Hydroxy-2-Succinylcyclohex-3-Ene-1-Carboxylate Pyruvate-Lyase [(1R,6R)-6-Hydroxy-2-Succinylcyclohexa-2,4-Diene-1-Carboxylate-Forming], EC 4.2.99.20
   2-Succinyl-5-enolpyruvyl-6-hydroxy-3-cyclohexene-1-carboxylate => SHCHC + Pyruvate  (cytosol)
   Genes: mya:MORIYA_1408

2. R08774, EC 2.1.1.201
   2-Polyprenyl-6-methoxy-1,4-benzoquinone + S-Adenosyl-L-methionine <=> 2-Polyprenyl-3-methyl-6-methoxy-1,4-benzoquinone + S-Adenosyl-homocysteine + H+  (cytosol)
   Genes: efc:EFAU004_02307

3. S-Adenosyl-L-Methione:Demethylmenaquinone Methyltransferase, EC 2.1.1.163
   2dmmq7 + S-Adenosyl-L-methionine <=> mql7 + S-Adenosyl-homocysteine + H+  (cytosol)
   Genes: efc:EFAU004_02307

4. S-adenosyl-L-methione:demethylmenaquinol methyltransferase, EC 2.1.1.163
   Demethylmenaquinol + S-Adenosyl-L-methionine <=> Menaquinol + S-Adenosyl-homocysteine + H+  (cytosol)
   Genes: efc:EFAU004_02307

5. R05614, EC 2.1.1.64
   2-Octaprenyl-3-methyl-5-hydroxy-6-methoxy-1,4-benzoquinone + S-Adenosyl-L-methionine <=> Ubiquinone-8 + S-Adenosyl-homocysteine + 3 H+  (cytosol)
   Genes: blau:DQQ01_10870 or dma:DMR_39330

6. S-Adenosyl-L-Methionine:3-(All-Trans-Octaprenyl)Benzene-1,2-Diol 2-O-Methyltransferase, EC 2.1.1.222
   2-Octaprenyl-6-hydroxyphenol + S-Adenosyl-L-methionine <=> 2-Octaprenyl-6-methoxyphenol + S-Adenosyl-homocysteine + H+  (cytosol)
   Genes: blau:DQQ01_10870 or dma:DMR_39330

7. S-Adenosyl-L-Methionine:3-Polyprenylcatechol 1-O-Methyltransferase;, EC 2.1.1.-, 2.1.1.222
   3-Polyprenylcatechol + S-Adenosyl-L-methionine <=> 2-Polyprenyl-6-methoxyphenol + S-Adenosyl-homocysteine + H+  (cytosol)
   Genes: blau:DQQ01_10870 or dma:DMR_39330

8. R08781, EC 2.1.1.114, 2.1.1.64
   2-Polyprenyl-3-methyl-5-hydroxy-6-methoxy-1,4-benzoquinone + S-Adenosyl-L-methionine <=> S-Adenosyl-homocysteine + Q  (cytosol)
   Genes: blau:DQQ01_10870 or dma:DMR_39330

9. Nadh:Menaquinone Oxidoreductase, EC 1.6.5.2
   NADH + H+ + mql7 <=> NAD + Menaquinol  (cytosol)
   Genes: sang:SAIN_1247 or chk:D4L85_04690 or sang:SAIN_1538

10. rxn03397_c, EC 2.1.1.201
   2-Octaprenyl-6-methoxy-1,4-benzoquinone + S-Adenosyl-L-methionine => 2-Octaprenyl-3-methyl-6-methoxy-1,4-benzoquinone + S-Adenosyl-homocysteine + H+  (cytosol)
   Genes: efc:EFAU004_02307

11. rxn04674, EC 2.1.1.163
   Demethylphylloquinone + S-Adenosyl-L-methionine => Vitamin K1 + S-Adenosyl-homocysteine + H+  (cytosol)
   Genes: efc:EFAU004_02307

12. RXN-2562, EC 2.1.1.95
   delta-Tocopherol + S-Adenosyl-L-methionine => beta-Tocopherol + S-Adenosyl-homocysteine + H+  (cytosol)
   Genes: synp:Syn7502_02171

13. S-adenosyl-L-methionine:gamma-tocopherol 5-O-methyltransferase, EC 2.1.1.95
   gamma-Tocopherol + S-Adenosyl-L-methionine => Vitamin E + S-Adenosyl-homocysteine + H+  (cytosol)
   Genes: synp:Syn7502_02171

14. Tyrosine Transaminase, EC 2.6.1.1, 2.6.1.5, 2.6.1.57
   L-Tyrosine + 2-Oxoglutarate <=> L-Glutamate + p-hydroxyphenylpyruvate  (cytosol)
   Genes: mdv:C5Q96_00430

Subsystem: Ubiquinone and other terpenoid-quinone biosynthesis